# Cardiolipin Biosynthesis CL(10:0/14:1(9Z)/15:1(9Z)/25:1(11Z)) (SMP0003761, PW004559)

Organism: Saccharomyces cerevisiae
Category: Metabolite Pathway / Metabolic

## Description
The biosynthesis of cardiolipin (CL) begins in the endoplasmic reticulum. Glycerone phosphate interacts with an NADPH resulting in the release of NADP and glycerol 3-phosphate. Glycerol 3-phosphate reacts with glycerol-3-phosphate O-acyltransferase resulting in the release of 1-acyl-sn-glycerol 3-phosphate (lysophosphatidic acid or LysoPA). The resulting compound reacts with an acyl-CoA via lysophosphatidate acyltransferase, resulting in the release of a phosphatidic acid (PA or 1,2-diacyl-sn-glycerol 3-phosphate). Phosphatidic acid is transported to the mitochondrial outer membrane. Once in, it gets transported into the mitochondrial inner membrane. The phosphatidic acid reacts with cytidine triphosphate through a phosphatidate cytidyltransferase resulting in the release of a CDP-diacylglycerol (CDP-DG). The resulting compound reacts with a glycerol 3-phosphate through a CDP-diacylglycerol-glycerol-3-phosphate 3-phosphatidyltransferase resulting in the release of cytidine monophosphate and phosphatidylglycerophosphate (PGP). PGP reacts with phosphatidylglycerophosphatase GEP4 resulting in the release of phosphatidylglycerol (PG). PG reacts with a CDP-DG through a cardiolipin synthase resulting in the release of CL and cytidine monophosphate. Cardiolipin remodelling begins with the removal of an acyl chain to form 1-monolysocardiolipin (1-MLCL) via the lipase Cld1p. This is followed by the enzyme Taz1p transferring an acyl chain from a phospholipid (e.g. phosphatidylcholine) to reform cardiolipin.

## Steps
1. Hydrogen Ion + Glycerone phosphate + NADPH => NADP + Glycerol 3-phosphate
2. (2E)-Hexadecenoyl-CoA + Glycerol 3-phosphate => Coenzyme A + 1-palmitoylglycerol 3-phosphate; enzyme: Glycerol-3-phosphate O-acyltransferase (GPT2, SCT1)
3. Palmityl-CoA + 1-palmitoylglycerol 3-phosphate => Coenzyme A + PA(10:0/14:1(9Z)); enzyme: oleoyl-CoA: lysophosphatidate acyltransferase (LOA1, ALE1, TGL4, SLC1, TGL5)
4. Transport: PA(10:0/14:1(9Z)) [Endoplasmic Reticulum] => PA(10:0/14:1(9Z)) [Mitochondrial Outer Membrane]; transporter: ERMES COMPLEX (MMM1, MDM12, MDM10, MDM34)
5. Transport: PA(10:0/14:1(9Z)) [Mitochondrial Outer Membrane] => PA(10:0/14:1(9Z)) [Inner Membrane]; transporter: Ups1/Mdm35p heterodimer (UPS1, MDM35)
6. Cytidine triphosphate + PA(10:0/14:1(9Z)) + Hydrogen Ion => CDP-DG(10:0/14:1(9Z)) + Pyrophosphate; enzyme: Phosphatidate cytidylyltransferase (CDS1, TAM41); EC 2.7.7.41
7. CDP-DG(10:0/14:1(9Z)) + Glycerol 3-phosphate => Cytidine monophosphate + PGP(16:0/16:0) + Hydrogen Ion; enzyme: CDP-diacylglycerol--glycerol-3-phosphate 3-phosphatidyltransferase (PGS1); EC 2.7.8.5
8. Water + PGP(16:0/16:0) => PG(16:0/16:0) + Phosphate; enzyme: Phosphatidylglycerophosphatase GEP4, mitochondrial (GEP4); EC 3.1.3.27
9. PG(16:0/16:0) + CDP-DG(15:1(9Z)/25:1(11Z)) => Cytidine monophosphate + Hydrogen Ion + CL(10:0/14:1(9Z)/15:1(9Z)/25:1(11Z)); enzyme: Cardiolipin synthase (CMP-forming) (CRD1); EC 2.7.8.41
10. CL(10:0/14:1(9Z)/15:1(9Z)/25:1(11Z)) => CL(10:0/14:1(9Z)/15:1(9Z)/25:1(11Z)) (the change is not specified)
11. CL(10:0/14:1(9Z)/15:1(9Z)/25:1(11Z)) => 1-MLCL(0:0/16:0/16:0/16:0); enzyme: lipase Cldp1 (CENPK1137D_3078)
12. 1-MLCL(0:0/16:0/16:0/16:0) => 2-MLCL(16:0/16:0/16:0/0:0)
13. 2-MLCL(16:0/16:0/16:0/0:0) => 2-MLCL(16:0/16:0/16:0/0:0) (the change is not specified)
14. 2-MLCL(16:0/16:0/16:0/0:0) => CL(10:0/14:1(9Z)/15:1(9Z)/25:1(11Z)); enzyme: transacylase Taz1p (CENPK1137D_1833)

## Proteins
Glycerol-3-phosphate O-acyltransferase 2 (GPT2, P36148); Glycerol-3-phosphate O-acyltransferase 1 (SCT1, P32784); acyl-CoA:lyso-phospholipid acyltransferase (ALE1, Q08548); Probable 1-acyl-sn-glycerol-3-phosphate acyltransferase (SLC1, P33333); Lipase 4 (TGL4, P36165); Lysophosphatidic acid:oleoyl-CoA acyltransferase 1 (LOA1, Q06508); Lipase 5 (TGL5, Q12043); CDP-diacylglycerol--glycerol-3-phosphate 3-phosphatidyltransferase (PGS1, P25578); Phosphatidate cytidylyltransferase, mitochondrial (TAM41, P53230); Phosphatidylglycerophosphatase GEP4, mitochondrial (GEP4, P38812); Protein UPS1, mitochondrial (UPS1, Q05776); Mitochondrial distribution and morphology protein 34 (MDM34, P53083); Phosphatidate cytidylyltransferase (CDS1, P38221); Mitochondrial distribution and morphology protein 35 (MDM35, O60200); Maintenance of mitochondrial morphology protein 1 (MMM1, P41800); Mitochondrial distribution and morphology protein 10 (MDM10, P18409); Mitochondrial distribution and morphology protein 12 (MDM12, Q92328); Cardiolipin synthase (CMP-forming) (CRD1, Q07560); lipase Cldp1 (CENPK1137D_3078, N1P9W4); transacylase Taz1p (CENPK1137D_1833, N1NWI7)

## Metabolites
(2E)-Hexadecenoyl-CoA; 1-MLCL(0:0/16:0/16:0/16:0); 1-palmitoylglycerol 3-phosphate; 2-MLCL(16:0/16:0/16:0/0:0); CDP-DG(10:0/14:1(9Z)); CDP-DG(15:1(9Z)/25:1(11Z)); CL(10:0/14:1(9Z)/15:1(9Z)/25:1(11Z)); Coenzyme A; Cytidine monophosphate; Cytidine triphosphate; Glycerol 3-phosphate; Glycerone phosphate; Hydrogen Ion; NADP; NADPH; PA(10:0/14:1(9Z)); PG(16:0/16:0); PGP(16:0/16:0); Palmityl-CoA; Phosphate; Pyrophosphate; Water

## References
PMID 8196651, PMID 7961476, PMID 15210723, PMID 7476212, PMID 8789261, PMID 9169874, PMID 11544256, PMID 8196765, PMID 24374639, PMID 7608137, PMID 1332308, PMID 8972579, PMID 8203164